iCN718 strain model 470.2908: Reactions with no subsystem
Organism: Acinetobacter baumannii strain 470.2908
67 reactions and 29 genes.

1. Mannose 1 phosphate guanylyltransferase (MAN1PT), EC 2.7.7.13
   GTP C10H12N5O14P3 + H+ + D-Mannose 1-phosphate <-> GDP-D-mannose + Diphosphate  (cytosol)

2. EXOPOLYS
   2.794 DTDP-L-rhamnose + 0.265 GDP-D-mannose + 2.117 D-Glucose -> 2.794 DTDP C10H13N2O11P2 + 0.265 UDP C9H11N2O12P2  (cytosol)

3. UMP kinase (UMPK), EC 2.7.4.14, 2.7.4.22, 2.7.4.4
   ATP C10H12N5O13P3 + UMP C9H11N2O9P <-> ADP C10H12N5O10P2 + UDP C9H11N2O12P2  (cytosol)
   Genes: ABAYE2062 or ABAYE1577

4. Hydroxypyruvate isomerase (HPYRI), EC 5.3.1.22
   Hydroxypyruvate <-> 2-Hydroxy-3-oxopropanoate  (cytosol)
   Genes: ABAYE3188

5. L-aspartate oxidase (ASPO1), EC 1.4.3.16, 1.4.3.2
   L-Aspartate + H2O + O2 -> Hydrogen peroxide + Ammonium + Oxaloacetate  (cytosol)
   Genes: ABAYE0935

6. Coproporphyrinogen oxidase (O2 required) (CPPPGO), EC 1.3.3.3
   Coproporphyrinogen III + 2 H+ + O2 -> 2 CO2 + 2 H2O + Protoporphyrinogen IX  (cytosol)
   Genes: ABAYE0378

7. Acetate transporter (ACtr)
   Acetate [extracellular space] -> Acetate [cytosol]

8. Inorganic phosphate exchange, diffusion (PIt)
   Phosphate [cytosol] -> Phosphate [extracellular space]
   Genes: ABAYE2820

9. 2-dehydro-3-deoxy-phosphogluconate aldolase (DDPGA), EC 4.1.3.16, 4.1.3.42
   4 Hydroxy 2 oxoglutarate C5H4O6 <-> Glyoxylate + Pyruvate  (cytosol)
   Genes: ABAYE3280

10. Glycolate dehydrogenase (NAD) (GLYCLTDx), EC 1.1.1.26, 1.1.1.29, 1.1.1.79
   Glyoxylate + H+ + NADH <-> Glycolate C2H3O3 + NAD+  (cytosol)

11. Glycolate dehydrogenase (NADP) (GLYCLTDy), EC 1.1.1.79
   Glyoxylate + H+ + NADPH <-> Glycolate C2H3O3 + NADP+  (cytosol)

12. Methylisocitrate lyase (MCITL2), EC 4.1.3.30
   Methylisocitrate <-> Pyruvate + Succinate  (cytosol)
   Genes: ABAYE3793

13. Acetolactate synthase (step 2) (ACLSb)
   2-(alpha-Hydroxyethyl)thiamine diphosphate + Pyruvate -> (S)-2-Acetolactate + Thiamine diphosphate  (cytosol)
   Genes: (ABAYE2836 or ABAYE3239 or ABAYE3240) or ABAYE1030 or ABAYE0157 or (ABAYE1947 and ABAYE1948)

14. PDC
   2-(alpha-Hydroxyethyl)thiamine diphosphate <-> Acetaldehyde + Thiamine diphosphate  (cytosol)
   Genes: ABAYE1030

15. GGTP1
   5-l-glutamyl-peptide + Taurine C2H7NO3S -> 5-l-glutamyl-taurine + Peptide  (cytosol)
   Genes: ABAYE2905

16. GGTP2
   5-l-glutamyl-peptide + Se-methylselenocysteine -> Gamma-gamma-se-methylselenocysteine + Peptide  (cytosol)
   Genes: ABAYE2905

17. (3R)-3-Hydroxybutanoyl-CoA hydro-lyase (HBCHLR), EC 4.2.1.55
   (R)-3-Hydroxybutyryl-CoA <-> Crotonoyl-CoA + H2O  (cytosol)
   Genes: ABAYE2836 or ABAYE3239 or ABAYE3240

18. Valine transaminase (VALTA), EC 2.6.1.42, 2.6.1.6
   2-Oxoglutarate + L-Valine <-> 3-Methyl-2-oxobutanoate + L-Glutamate  (cytosol)
   Genes: ABAYE0483

19. PROTEIN
   0.488 L-Alanine + 0.281 L-Arginine + 0.229 L-Asparagine + 0.229 L-Aspartate + 40 ATP C10H12N5O13P3 + 0.087 L-Cysteine + 0.25 L-Glutamine + 0.25 L-Glutamate + 0.582 Glycine + 0.09 L-Histidine + 0.276 L-Isoleucine + 0.428 L-Leucine + 0.326 L-Lysine + 0.146 L-Methionine + 0.176 L-Phenylalanine + 0.21 L-Proline + 0.205 L-Serine + 0.241 L-Threonine + 0.054 L-Tryptophan + 0.131 L-Tyrosine + 0.402 L-Valine -> 40 ADP C10H12N5O10P2 + 40 Phosphate + protein  (cytosol)

20. MTAM_1
   5-Formyltetrahydrofolate + 2 H+ <-> H2O + 5,10-Methenyltetrahydrofolate  (cytosol)

21. Sodium transport (uniport) (NAt)
   Sodium [extracellular space] <-> Sodium [cytosol]

22. O2 transport  diffusion (O2t)
   O2 [extracellular space] <-> O2 [cytosol]

23. Undecaprenyl diphosphate synthase (UDCPDPS), EC 2.5.1, 2.5.1.31, 2.5.1.
   Farnesyl diphosphate + 8 Isopentenyl diphosphate -> 8 Diphosphate + Undecaprenyl diphosphate  (cytosol)

24. 4-(cytidine 5'-diphospho)-2-C-methyl-D-erythritol kinase (CDPMEK), EC 2.7.1.148
   4-(cytidine 5'-diphospho)-2-C-methyl-D-erythritol + ATP C10H12N5O13P3 -> 2-phospho-4-(cytidine 5'-diphospho)-2-C-methyl-D-erythritol + ADP C10H12N5O10P2 + H+  (cytosol)

25. Isopentenyl-diphosphate D-isomerase (IPDDI), EC 5.3.3.2
   Isopentenyl diphosphate -> Dimethylallyl diphosphate  (cytosol)

26. 1-hydroxy-2-methyl-2-(E)-butenyl 4-diphosphate reductase (dmpp) (DMPPS), EC 1.17.1.2
   1-hydroxy-2-methyl-2-(E)-butenyl 4-diphosphate + H+ + NADH -> Dimethylallyl diphosphate + H2O + NAD+  (cytosol)

27. ATP synthase (four protons for one ATP) (ATPS4r), EC 3.6.3.14
   ADP C10H12N5O10P2 [cytosol] + 4 H+ [extracellular space] + Phosphate [cytosol] <-> ATP C10H12N5O13P3 [cytosol] + H2O [cytosol] + 3 H+ [cytosol]

28. PYR5CD2
   1-Pyrroline-5-carboxylate + 2 H2O + NADP+ -> L-Glutamate + H+ + NADH  (cytosol)

29. L arabinoase extracellular transport (ARAB_Lt)
   L-Arabinose [extracellular space] -> L-Arabinose [cytosol]

30. D-galactose transport via ABC system (GALabc), EC 3.6.3.17
   ATP C10H12N5O13P3 [cytosol] + D-Galactose [extracellular space] + H2O [cytosol] -> ADP C10H12N5O10P2 [cytosol] + D-Galactose [cytosol] + H+ [cytosol] + Phosphate [cytosol]

31. Mannose transport via ABC transporter (MANabc)
   ATP C10H12N5O13P3 [cytosol] + H2O [cytosol] + D-Mannose [extracellular space] -> ADP C10H12N5O10P2 [cytosol] + H+ [cytosol] + D-Mannose [cytosol] + Phosphate [cytosol]

32. Glycerol transport via channel (GLYCt)
   Glycerol [cytosol] -> Glycerol [extracellular space]

33. D xylose reversible transport (XYLt)
   D-Xylose [extracellular space] -> D-Xylose [cytosol]

34. D-ribose transport via ABC system (RIBabc), EC 3.6.3.17
   ATP C10H12N5O13P3 [cytosol] + H2O [cytosol] + D-Ribose [extracellular space] -> ADP C10H12N5O10P2 [cytosol] + H+ [cytosol] + Phosphate [cytosol] + D-Ribose [cytosol]

35. L-rhamnose transport (ATP-dependent) (RMNabc)
   ATP C10H12N5O13P3 [cytosol] + H2O [cytosol] + L-Rhamnose [extracellular space] -> ADP C10H12N5O10P2 [cytosol] + H+ [cytosol] + Phosphate [cytosol] + L-Rhamnose [cytosol]

36. D-aspartate transport, extracellular (ASPDTDe)
   D-Aspartate [cytosol] -> D-Aspartate [extracellular space]

37. Maltotriose transport via ABC system (MALTTRabc), EC 3.6.3
   ATP C10H12N5O13P3 [cytosol] + H2O [cytosol] + Maltotriose C18H32O16 [extracellular space] -> ADP C10H12N5O10P2 [cytosol] + H+ [cytosol] + Maltotriose C18H32O16 [cytosol] + Phosphate [cytosol]

38. Inositol transport in via ABC transport (INSTabc)
   ATP C10H12N5O13P3 [cytosol] + H2O [cytosol] + Myo-Inositol [extracellular space] -> ADP C10H12N5O10P2 [cytosol] + H+ [cytosol] + Myo-Inositol [cytosol] + Phosphate [cytosol]

39. Propionate transport inout via proton symport (PPAt6)
   H+ [extracellular space] + Propionate (n-C3:0) [extracellular space] -> H+ [cytosol] + Propionate (n-C3:0) [cytosol]

40. D malate transport in via proton symport (MAL_Dt2)
   H+ [extracellular space] + D-Malate [extracellular space] -> H+ [cytosol] + D-Malate [cytosol]

41. Pyruvate transport in via proton symport (PYRt2)
   H+ [extracellular space] + Pyruvate [extracellular space] -> H+ [cytosol] + Pyruvate [cytosol]

42. LACLt2
   L-Lactate [extracellular space] <-> L-Lactate [cytosol]
   Genes: ABAYE3799

43. 2-Oxobutanoate transport (transport mechanism unknown - evidence from biolog data) (2OBUT_Et)
   2-Oxobutanoate [extracellular space] <-> 2-Oxobutanoate [cytosol]

44. 2-Oxobutanoate formate lyase (OBTFL), EC 2.3.1, 2.3.1.54
   2-Oxobutanoate + CoA -> Formate + Propanoyl-CoA  (cytosol)

45. GAR transformylase-T (GART), EC 2.1.2, 2.1.2.-
   ATP C10H12N5O13P3 + Formate + N1-(5-Phospho-D-ribosyl)glycinamide -> ADP C10H12N5O10P2 + N2-Formyl-N1-(5-phospho-D-ribosyl)glycinamide + H+ + Phosphate  (cytosol)
   Genes: ABAYE2179

46. FGFT
   N2-Formyl-N1-(5-phospho-D-ribosyl)glycinamide + 3 H+ + 5,6,7,8-Tetrahydrofolate -> N1-(5-Phospho-D-ribosyl)glycinamide + H2O + 5,10-Methenyltetrahydrofolate  (cytosol)
   Genes: ABAYE0888 or ABAYE2179

47. Purine-nucleoside phosphorylase (Adenosine) (PUNP1), EC 2.4.2.1
   Adenosine + Phosphate <-> Adenine + Alpha-D-Ribose 1-phosphate  (cytosol)
   Genes: ABAYE0062

48. Glycine oxidase (GLYO1), EC 1.4.3.19, 1.4.3.3
   Glycine + H2O + O2 -> Glyoxylate + Hydrogen peroxide + Ammonium  (cytosol)
   Genes: ABAYE2910

49. HPOXR
   2 Hydrogen peroxide -> 2 H2O + 2 O2  (cytosol)

50. Methyl cis aconitase (MCA)
   2-Methylcitrate -> Methylisocitrate  (cytosol)

51. 3-oxopropionyl-CoA:NAD+ oxidoreductase (OCDOR)
   H+ + Malonyl CoA C24H33N7O19P3S + NADPH -> 3-oxopropionyl-CoA + H2O + NADP+  (cytosol)

52. 3-hydroxypropionyl-CoA:NADP+ oxidoreductase (HPCOR), EC 1.1.1.-
   3-oxopropionyl-CoA + H+ + NADPH -> 3-Hydroxypropionyl-CoA + NADP+  (cytosol)

53. Citrate lyase (CITL), EC 4.1.3.6
   Citrate -> Acetate + Oxaloacetate  (cytosol)

54. GLCD
   D-Glucose + NADP+ -> D-Gluconate + NADPH  (cytosol)
   Genes: ABAYE0351

55. ARApts
   Phosphoenolpyruvate [cytosol] + D-Xylose [extracellular space] -> Pyruvate [cytosol] + D-Xylulose 5-phosphate [cytosol]

56. XYLpts
   D-Xylose [extracellular space] -> D-Xylulose 5-phosphate [cytosol]

57. Nitrite transport, extracellular (NARK)
   Nitrite [extracellular space] -> Nitrite [cytosol]
   Genes: ABAYE1150 or ABAYE1725 or ABAYE1768 or ABAYE1785

58. DNA
   4.4 ATP C10H12N5O13P3 + 0.987 DATP C10H12N5O12P3 + 0.631 DCTP C9H12N3O13P3 + 0.631 DGTP C10H12N5O13P3 + 0.987 DTTP C10H13N2O14P3 -> 4.4 ADP C10H12N5O10P2 + 4.4 Phosphate + 3.237 Diphosphate  (cytosol)

59. Dna sink transport reaction (DNADRAIN)
   ->

60. RNA
   2.045 ATP C10H12N5O13P3 + 0.686 CTP C9H12N3O14P3 + 0.92 GTP C10H12N5O14P3 + 0.689 UTP C9H11N2O15P3 -> 1.25 ADP C10H12N5O10P2 + 1.25 Phosphate + 3.091 Diphosphate + RNA c  (cytosol)

61. CAV
   0.163 CoA + 0.159 FAD + 0.274 FMN C17H19N4O9P + 0.405 Menaquinone 8 + 0.188 NAD+ + 0.168 NADP+ + 0.739 Pyridoxine + 0.281 5,6,7,8-Tetrahydrofolate -> Cav c  (cytosol)

62. PHOSPHOLIPID
   0.12 2-Acyl-sn-glycero-3-phosphoethanolamine (n-C16:0) + 0.168 Cardiolipin (tetrahexadecanoyl, n-C16:0) + 0.548 Phosphatidylethanolamine (dihexadecanoyl, n-C16:0) + 0.302 Phosphatidylglycerol (dihexadecanoyl, n-C16:0) -> Phospholipid c  (cytosol)

63. LIPIDS
   0.157 Beta hydroxy dodecanoic acid + 0.058 Decanoyl acyl carrier protein + 0.185 Dodecanoyl-ACP + 0.067 Heptadecanoyl-ACP + 0.06 Heptadecenoyl-ACP + 1.082 Hexanoyl acyl carrier protein + 0.74 Hexadecenoyl-ACP + 0.032 Octanoyl acyl carrier protein + 1.443 Octadecenoyl-ACP + 0.012 Pentadecanoyl-ACP + 0.013 Tetradecanoyl-ACP -> 3.692 Acyl carrier protein + Lipids c  (cytosol)

64. LPS_1
   0.079 Beta hydroxy dodecanoic acid + 0.071 Beta hydroxy tetradecanoic acid + 0.037 Dodecanoyl-ACP + 0.018 DTDP-L-rhamnose + 0.821 D-Glucose + 0.014 Hexanoyl acyl carrier protein + 0.182 3-Deoxy-D-manno-2-octulosonate + 0.009 Octanoyl acyl carrier protein + 0.008 Octadecenoyl-ACP + 0.255 UDP N acetyl D galactosamine C17H25N3O17P2 + 0.365 UDP-N-acetyl-D-glucosamine + 0.656 UDPgalactose -> 0.068 Acyl carrier protein + 0.068 DTDP C10H13N2O11P2 + Lps c + 1.276 UDP C9H11N2O12P2  (cytosol)

65. 5-methyltetrahydropteroyltriglutamate methyltransferase (MHPGLUT2)
   S-Adenosyl-L-homocysteine + H+ + 5 Methyltetrahydropteroyltri L glutamate C25H36N8O12 -> S-Adenosyl-L-methionine + Tetrahydropteroyltri L glutamate C24H34N8O12  (cytosol)

66. ABAH
   2-Octaprenyl-3-methyl-6-methoxy- 1,4-benzoquinol + S-Adenosyl-L-methionine <-> S-Adenosyl-L-homocysteine + H+ + Ubiquinone-8  (cytosol)
   Genes: ABAYE3834

67. Homocysteine S-methyltransferase (HCYSMT), EC 2.1.1, 2.1.1.10
   S-Adenosyl-L-methionine + L-Homocysteine -> S-Adenosyl-L-homocysteine + H+ + L-Methionine  (cytosol)
   Genes: ABAYE2871

Genes: ABAYE3188, ABAYE3793, ABAYE2062, ABAYE1577, ABAYE0935, ABAYE0378, ABAYE2820, ABAYE3280, ABAYE2905, ABAYE1030, ABAYE2836, ABAYE3239, ABAYE3240, ABAYE0483, ABAYE0888, ABAYE2179, ABAYE0157, ABAYE1947, ABAYE1948, ABAYE3799, ABAYE0062, ABAYE3834, ABAYE2871, ABAYE2910, ABAYE0351, ABAYE1150, ABAYE1725, ABAYE1768, ABAYE1785